Pyrimidine catabolism in Streptococcus parauberis KCTC 11537
Subsystem of AGORA2 Streptococcus parauberis KCTC 11537, a genome-scale metabolic model of Streptococcus parauberis KCTC 11537, version 2.01. It holds 8 reactions and 6 genes.

reaction | equation | compartment | EC | gene rule | PMID
DCMPDAi: dCMP deaminase irreversible | dCMP + Water + proton → dUMP + Ammonium | cytosol | - | g.3766.peg.683 | -
DCTPAH: dCTP aminohydrolase (dUMP-forming) | dCTP + 2 Water → dUMP + Ammonium + Diphosphate | cytosol | - | g.3766.peg.2059 | -
DCYTD: Deoxycytidine Deaminase | Deoxycytidine + Water + proton → Deoxyuridine + Ammonium | cytosol | 3.5.4.5 | g.3766.peg.2059 or g.3766.peg.143 | -
DUTPDP: DUTP Diphosphatase | dUTP + Water → dUMP + proton + Diphosphate | cytosol | 3.6.1.-, 3.6.1.23, 3.6.1.9 | g.3766.peg.1342 or g.3766.peg.23 | -
NTD5: 5-Nucleotidase (dTMP) | dTMP + Water → hydrogenphosphate + Thymidine | cytosol | 3.1.3.35, 3.1.3.5, 3.1.3.89 | - | -
CYTD: Cytidine Deaminase | Cytidine + Water + proton → Ammonium + Uridine | cytosol | 3.5.4.5 | g.3766.peg.2059 or g.3766.peg.143 | -
PYNP2r: Pyrimidine-Nucleoside Phosphorylase (Uracil) | hydrogenphosphate + Uridine ⇌ alpha-D-Ribose 1-phosphate + uracil | cytosol | 2.4.2.2, 2.4.2.3 | g.3766.peg.2340 | -
PYNP1r: pyrimidine nucleoside phosphorylase cytosine | cytosine + alpha-D-Ribose 1-phosphate ⇌ Cytidine + hydrogenphosphate | cytosol | 2.4.2.2 | g.3766.peg.2340 | -

Genes: g.3766.peg.2059, g.3766.peg.143, g.3766.peg.683, g.3766.peg.1342, g.3766.peg.23, g.3766.peg.2340